A KEGG organism pathway
Organism: Corynebacterium urealyticum DSM 7109 (Prokaryotes > Bacteria > Actinomycetota > Corynebacterium)
Projected from a reference pathway through KEGG orthologs, so not all of it need apply to this organism.

Reaction sequence 1 (genes listed for only part of it)
(1) GTP => Formamidopyrimidine nucleoside triphosphate. GTP + H2O <=> Formamidopyrimidine nucleoside triphosphate (R00428, EC 3.5.4.16). Catalysed by GTP cyclohydrolase IA: cu1701.
(2) Formamidopyrimidine nucleoside triphosphate => 2,5-Diaminopyrimidine nucleoside triphosphate. Formamidopyrimidine nucleoside triphosphate + H2O <=> 2,5-Diaminopyrimidine nucleoside triphosphate + Formate (R05046, EC 3.5.4.16). Catalysed by GTP cyclohydrolase IA: cu1701.
(3) 2,5-Diaminopyrimidine nucleoside triphosphate <=> 2,5-Diamino-6-(5'-triphosphoryl-3',4'-trihydroxy-2'-oxopentyl)-amino-4-oxopyrimidine (R05048, EC 3.5.4.16). Catalysed by GTP cyclohydrolase IA: cu1701.
(4) 2,5-Diamino-6-(5'-triphosphoryl-3',4'-trihydroxy-2'-oxopentyl)-amino-4-oxopyrimidine => 7,8-Dihydroneopterin 3'-triphosphate. 7,8-Dihydroneopterin 3'-triphosphate + H2O <=> 2,5-Diamino-6-(5'-triphosphoryl-3',4'-trihydroxy-2'-oxopentyl)-amino-4-oxopyrimidine (R04639, EC 3.5.4.16). Catalysed by GTP cyclohydrolase IA: cu1701.
(5) 7,8-Dihydroneopterin 3'-triphosphate => Dihydroneopterin phosphate. Reaction R04638. No gene is listed for this step.
(6) Dihydroneopterin phosphate => 7,8-Dihydroneopterin. Reaction R04621. No gene is listed for this step.
* Alternative to steps 5-6: 7,8-Dihydroneopterin 3'-triphosphate => 7,8-Dihydroneopterin. 7,8-Dihydroneopterin 3'-triphosphate + 3 H2O <=> 7,8-Dihydroneopterin + 3 Orthophosphate (R04620, EC 3.1.3.1). Catalysed by alkaline phosphatase D: cu1638.
(7) 7,8-Dihydroneopterin => 6-(Hydroxymethyl)-7,8-dihydropterin. 7,8-Dihydroneopterin <=> Glycolaldehyde + 6-(Hydroxymethyl)-7,8-dihydropterin (R03504, EC 4.1.2.25). Catalysed by 7,8-dihydroneopterin aldolase/epimerase/oxygenase: cu1699.
(8) 6-(Hydroxymethyl)-7,8-dihydropterin => 6-Hydroxymethyl-7,8-dihydropterin diphosphate. ATP + 6-(Hydroxymethyl)-7,8-dihydropterin <=> AMP + 6-Hydroxymethyl-7,8-dihydropterin diphosphate (R03503, EC 2.7.6.3). Catalysed by 2-amino-4-hydroxy-6-hydroxymethyldihydropteridine diphosphokinase: cu1698.
(9) From the product of step 7: 6-(Hydroxymethyl)-7,8-dihydropterin => Dihydropteroate. 6-(Hydroxymethyl)-7,8-dihydropterin + 4-Aminobenzoate <=> Dihydropteroate + H2O (R03066, EC 2.5.1.15). Catalysed by dihydropteroate synthase: cu1700.
(10) From the product of step 8: 6-Hydroxymethyl-7,8-dihydropterin diphosphate => Dihydropteroate. 6-Hydroxymethyl-7,8-dihydropterin diphosphate + 4-Aminobenzoate <=> Diphosphate + Dihydropteroate (R03067, EC 2.5.1.15). Catalysed by dihydropteroate synthase: cu1700.
(11) Dihydropteroate => Dihydrofolate. ATP + Dihydropteroate + L-Glutamate <=> ADP + Orthophosphate + Dihydrofolate (R02237, EC 6.3.2.12, 6.3.2.17). Catalysed by dihydrofolate synthase / folylpolyglutamate synthase: cu1374.
(12) Dihydrofolate <=> Tetrahydrofolate. Tetrahydrofolate + NAD+ <=> Dihydrofolate + NADH + H+ (R00936, EC 1.5.1.3). Catalysed by dihydrofolate reductase: cu1521. Alternatively: Tetrahydrofolate + NADP+ <=> Dihydrofolate + NADPH + H+ (R00939, EC 1.5.1.3). Catalysed by dihydrofolate reductase: cu1521.

Further reactions
* GTP => 2,5-Diamino-6-(5-phospho-D-ribosylamino)pyrimidin-4(3H)-one. GTP + 4 H2O <=> Formate + 2,5-Diamino-6-(5-phospho-D-ribosylamino)pyrimidin-4(3H)-one + 2 Orthophosphate (R00425, EC 3.5.4.25). Catalysed by 3,4-dihydroxy 2-butanone 4-phosphate synthase / GTP cyclohydrolase II: cu0983.
* GTP => (8S)-3',8-Cyclo-7,8-dihydroguanosine 5'-triphosphate. GTP + S-Adenosyl-L-methionine + Reduced acceptor <=> (8S)-3',8-Cyclo-7,8-dihydroguanosine 5'-triphosphate + 5'-Deoxyadenosine + L-Methionine + Acceptor (R09394, EC 4.1.99.22). Catalysed by GTP 3',8-cyclase: moaA (cu0701).
* (8S)-3',8-Cyclo-7,8-dihydroguanosine 5'-triphosphate => Precursor Z. (8S)-3',8-Cyclo-7,8-dihydroguanosine 5'-triphosphate + H2O <=> Precursor Z + Diphosphate (R11372, EC 4.6.1.17). Catalysed by cyclic pyranopterin monophosphate synthase: moaC (cu1735).
* Adenylated molybdopterin => Molybdoenzyme molybdenum cofactor. Adenylated molybdopterin + Molybdate <=> Molybdoenzyme molybdenum cofactor + AMP + H2O (R09735, EC 2.10.1.1). Catalysed by molybdopterin molybdotransferase: moeA2 (cu0552), moeA1 (cu0700), moeA3 (cu1619).
* 7,8-Dihydroneopterin => 7,8-Dihydroxanthopterin. 7,8-Dihydroneopterin + Oxygen <=> 7,8-Dihydroxanthopterin + Formate + Glycolaldehyde (R11037, EC 1.13.11.81). Catalysed by 7,8-dihydroneopterin aldolase/epimerase/oxygenase: cu1699.
* 7,8-Dihydroneopterin <=> 7,8-Dihydromonapterin (R11073, EC 5.1.99.8). Catalysed by 7,8-dihydroneopterin aldolase/epimerase/oxygenase: cu1699.
* Dihydrofolate <=> Folate. Dihydrofolate + NAD+ <=> Folate + NADH + H+ (R02235, EC 1.5.1.3). Catalysed by dihydrofolate reductase: cu1521.
* Folate => Tetrahydrofolate. Tetrahydrofolate + 2 NAD+ <=> Folate + 2 NADH + 2 H+ (R00937, EC 1.5.1.3). Catalysed by dihydrofolate reductase: cu1521.
* Tetrahydrofolate <=> THF-L-glutamate. ATP + Tetrahydrofolate + L-Glutamate <=> ADP + Orthophosphate + THF-L-glutamate (R00942, EC 6.3.2.17). Catalysed by dihydrofolate synthase / folylpolyglutamate synthase: cu1374.
* Folate => Tetrahydrofolate. Tetrahydrofolate + 2 NADP+ <=> Folate + 2 NADPH + 2 H+ (R00940, EC 1.5.1.3). Catalysed by dihydrofolate reductase: cu1521.
* Dihydrofolate <=> Folate. Dihydrofolate + NADP+ <=> Folate + NADPH + H+ (R02236, EC 1.5.1.3). Catalysed by dihydrofolate reductase: cu1521.
* 7,8-Dihydrobiopterin => Tetrahydrobiopterin. Tetrahydrobiopterin + NADP+ <=> 7,8-Dihydrobiopterin + NADPH + H+ (R11765, EC 1.5.1.3). Catalysed by dihydrofolate reductase: cu1521.
* Molybdoenzyme molybdenum cofactor => Guanylyl molybdenum cofactor. Molybdoenzyme molybdenum cofactor + GTP <=> Guanylyl molybdenum cofactor + Diphosphate (R11581, EC 2.7.7.77). Catalysed by molybdenum cofactor guanylyltransferase: mobA (cu0699).
* Chorismate => 4-Amino-4-deoxychorismate. Chorismate + L-Glutamine <=> 4-Amino-4-deoxychorismate + L-Glutamate (R01716, EC 2.6.1.85). Catalysed by para-aminobenzoate synthetase component II: cu0053; para-aminobenzoate synthetase component I: cu0048.
* 4-Amino-4-deoxychorismate => 4-Aminobenzoate. 4-Amino-4-deoxychorismate <=> 4-Aminobenzoate + Pyruvate (R05553, EC 4.1.3.38). Catalysed by 4-amino-4-deoxychorismate lyase: cu1612.
* THF-polyglutamate <=> THF-polyglutamate. ATP + THF-polyglutamate(n) + L-Glutamate <=> ADP + Orthophosphate + THF-polyglutamate(n+1) (R04241, EC 6.3.2.17). Catalysed by dihydrofolate synthase / folylpolyglutamate synthase: cu1374.

The pathway described above: Folate biosynthesis - Corynebacterium urealyticum DSM 7109
KEGG pathway cur00790
Class: Metabolism > Metabolism of cofactors and vitamins

Modules complete in this genome
* Tetrahydrofolate biosynthesis, GTP => THF (M00126)
